A KEGG organism pathway
Organism: Rhizobium jaguaris (Prokaryotes > Bacteria > Alphaproteobacteria > Rhizobium) (part 10 of 10)
The steps and any description are KEGG's general ones. This genome's genes are matched to them by orthology.

Further reactions:
Deoxyuridine <=> dUMP. dUMP + H2O <=> Deoxyuridine + Orthophosphate (R02102, EC 3.1.3.5, 3.1.3.89). Catalysed by 5'/3'-nucleotidase: surE; 5'-nucleotidase: CCGE525_07115; 5'-nucleotidase / UDP-sugar diphosphatase: CCGE525_17465.
Deoxyuridine <=> Uracil. Deoxyuridine + Orthophosphate <=> Uracil + 2-Deoxy-D-ribose 1-phosphate (R02484, EC 2.4.2.4, 2.4.2.1). Catalysed by thymidine phosphorylase: deoA; purine-nucleoside phosphorylase: CCGE525_01520.
(R)-Lactaldehyde <=> Methylglyoxal. (R)-Lactaldehyde + NAD+ <=> Methylglyoxal + NADH + H+ (R02527, EC 1.1.1.79). Catalysed by glyoxylate/hydroxypyruvate reductase: CCGE525_01390, CCGE525_28105.
(R)-S-Lactoylglutathione <=> Methylglyoxal. (R)-S-Lactoylglutathione <=> Glutathione + Methylglyoxal (R02530, EC 4.4.1.5). Catalysed by lactoylglutathione lyase: CCGE525_03510, CCGE525_09585.
beta-D-Fructose 6-phosphate <=> alpha-D-Glucose 6-phosphate. alpha-D-Glucose 6-phosphate <=> beta-D-Fructose 6-phosphate (R02740, EC 5.3.1.9). Catalysed by glucose-6-phosphate isomerase: CCGE525_03495.
2-Deoxy-D-ribose 1-phosphate <=> 2-Deoxy-D-ribose 5-phosphate (R02749, EC 5.4.2.7). Catalysed by phosphopentomutase: CCGE525_01550.
2-Deoxy-D-ribose 5-phosphate <=> D-Glyceraldehyde 3-phosphate. 2-Deoxy-D-ribose 5-phosphate <=> D-Glyceraldehyde 3-phosphate + Acetaldehyde (R01066, EC 4.1.2.4). Catalysed by deoxyribose-phosphate aldolase: CCGE525_01525.
2-Deoxy-D-ribose 5-phosphate <=> Deoxyribose. 2-Deoxy-D-ribose 5-phosphate + ADP <=> Deoxyribose + ATP (R02750, EC 2.7.1.15). Catalysed by ribokinase: CCGE525_03115, CCGE525_27500, CCGE525_27975.
3-Oxoacyl-[acyl-carrier protein] <=> (3R)-3-Hydroxyacyl-[acyl-carrier protein]. (3R)-3-Hydroxyacyl-[acyl-carrier protein] + NADP+ <=> 3-Oxoacyl-[acyl-carrier protein] + NADPH + H+ (R02767, EC 1.1.1.100). Catalysed by 3-oxoacyl-[acyl-carrier protein] reductase: CCGE525_02280, CCGE525_06785, fabG, CCGE525_08060, CCGE525_08970, CCGE525_14935, CCGE525_16530, CCGE525_17220, CCGE525_19635, CCGE525_20970, CCGE525_22000, CCGE525_22735, CCGE525_22975, CCGE525_23155, CCGE525_23160, CCGE525_26535, CCGE525_29970, CCGE525_30920, CCGE525_31415, CCGE525_32460, CCGE525_32470, CCGE525_33125, CCGE525_35655, CCGE525_36315.
(3R)-3-Hydroxyacyl-[acyl-carrier protein] <=> trans-2,3-Dehydroacyl-[acyl-carrier protein]. (3R)-3-Hydroxyacyl-[acyl-carrier protein] <=> trans-2,3-Dehydroacyl-[acyl-carrier protein] + H2O (R10208, EC 4.2.1.59). Catalysed by 3-hydroxyacyl-[acyl-carrier protein] dehydratase / trans-2-decenoyl-[acyl-carrier protein] isomerase: fabA; 3-hydroxyacyl-[acyl-carrier-protein] dehydratase: fabZ, CCGE525_11955.
UDP-N-acetylmuramoyl-L-alanine <=> UDP-N-acetylmuramoyl-L-alanyl-D-glutamate. ATP + UDP-N-acetylmuramoyl-L-alanine + D-Glutamate <=> ADP + Orthophosphate + UDP-N-acetylmuramoyl-L-alanyl-D-glutamate (R02783, EC 6.3.2.9). Catalysed by UDP-N-acetylmuramoylalanine--D-glutamate ligase: CCGE525_12905.
UDP-N-acetylmuramoyl-L-alanyl-gamma-D-glutamyl-L-lysine <=> UDPMurNAc(oyl-L-Ala-D-gamma-Glu-L-Lys-D-Ala-D-Ala). ATP + UDP-N-acetylmuramoyl-L-alanyl-gamma-D-glutamyl-L-lysine + D-Alanyl-D-alanine <=> ADP + Orthophosphate + UDPMurNAc(oyl-L-Ala-D-gamma-Glu-L-Lys-D-Ala-D-Ala) (R04573, EC 6.3.2.10). Catalysed by UDP-N-acetylmuramoyl-tripeptide--D-alanyl-D-alanine ligase: CCGE525_12915.
UDPMurNAc(oyl-L-Ala-D-gamma-Glu-L-Lys-D-Ala-D-Ala) <=> MurAc(oyl-L-Ala-D-gamma-Glu-L-Lys-D-Ala-D-Ala)-diphospho-undecaprenol. UDPMurNAc(oyl-L-Ala-D-gamma-Glu-L-Lys-D-Ala-D-Ala) + di-trans,poly-cis-Undecaprenyl phosphate <=> UMP + MurAc(oyl-L-Ala-D-gamma-Glu-L-Lys-D-Ala-D-Ala)-diphospho-undecaprenol (R05629, EC 2.7.8.13). Catalysed by phospho-N-acetylmuramoyl-pentapeptide-transferase: CCGE525_12910.
XTP <=> Xanthosine 5'-phosphate. XTP + H2O <=> Xanthosine 5'-phosphate + Diphosphate (R02720, EC 3.6.1.66). Catalysed by XTP/dITP diphosphohydrolase: rdgB.
5-Hydroxyindoleacetaldehyde <=> Serotonin. Serotonin + H2O + Oxygen <=> 5-Hydroxyindoleacetaldehyde + Ammonia + Hydrogen peroxide (R02908, EC 1.4.3.4). Catalysed by monoamine oxidase: CCGE525_24555.
Pantetheine <=> Pantetheine 4'-phosphate. ATP + Pantetheine <=> ADP + Pantetheine 4'-phosphate (R02971, EC 2.7.1.33). Catalysed by type I pantothenate kinase: CCGE525_00225.
UDP-N-acetylmuramoyl-L-alanine <=> UDP-N-acetylmuramate. ATP + UDP-N-acetylmuramate + L-Alanine <=> ADP + Orthophosphate + UDP-N-acetylmuramoyl-L-alanine (R03193, EC 6.3.2.8). Catalysed by UDP-N-acetylmuramate--alanine ligase: CCGE525_12890.
4-Trimethylammoniobutanal <=> 4-Trimethylammoniobutanoate. 4-Trimethylammoniobutanal + NAD+ + H2O <=> 4-Trimethylammoniobutanoate + NADH + H+ (R03283, EC 1.2.1.3). Catalysed by aldehyde dehydrogenase (NAD+): CCGE525_28095, CCGE525_30340.
2-Carboxy-2,5-dihydro-5-oxofuran-2-acetate <=> 3-Carboxy-cis,cis-muconate (R03307, EC 5.5.1.2). Catalysed by 3-carboxy-cis,cis-muconate cycloisomerase: CCGE525_29910.
3-Carboxy-cis,cis-muconate <=> 3,4-Dihydroxybenzoate. 3,4-Dihydroxybenzoate + Oxygen <=> 3-Carboxy-cis,cis-muconate (R01631, EC 1.13.11.3). Catalysed by protocatechuate 3,4-dioxygenase, alpha subunit: pcaG (CCGE525_29915); protocatechuate 3,4-dioxygenase, beta subunit: pcaH (CCGE525_29920).
2-Carboxy-2,5-dihydro-5-oxofuran-2-acetate <=> 2-Oxo-2,3-dihydrofuran-5-acetate. 2-Carboxy-2,5-dihydro-5-oxofuran-2-acetate <=> 2-Oxo-2,3-dihydrofuran-5-acetate + CO2 (R03470, EC 4.1.1.44). Catalysed by 4-carboxymuconolactone decarboxylase: pcaC (CCGE525_29925).
2',3'-Cyclic AMP <=> 3'-AMP. 2',3'-Cyclic AMP + H2O <=> 3'-AMP (R03537, EC 3.1.4.16). Catalysed by 2',3'-cyclic-nucleotide 2'-phosphodiesterase / 3'-nucleotidase: CCGE525_09155; 2',3'-cyclic-nucleotide 2'-phosphodiesterase: CCGE525_16990.
3'-AMP <=> Adenosine. 3'-AMP + H2O <=> Adenosine + Orthophosphate (R01562, EC 3.1.3.6). Catalysed by 2',3'-cyclic-nucleotide 2'-phosphodiesterase / 3'-nucleotidase: CCGE525_09155; 5'/3'-nucleotidase: surE.
2',3'-Cyclic UMP <=> 3'-UMP. 2',3'-Cyclic UMP + H2O <=> 3'-UMP (R03538, EC 3.1.4.16). Catalysed by 2',3'-cyclic-nucleotide 2'-phosphodiesterase / 3'-nucleotidase: CCGE525_09155; 2',3'-cyclic-nucleotide 2'-phosphodiesterase: CCGE525_16990.
3'-UMP <=> Uridine. 3'-UMP + H2O <=> Uridine + Orthophosphate (R01877, EC 3.1.3.6). Catalysed by 2',3'-cyclic-nucleotide 2'-phosphodiesterase / 3'-nucleotidase: CCGE525_09155; 5'/3'-nucleotidase: surE.
Carbamate <=> Carbamoyl phosphate. ATP + Carbamate <=> ADP + Carbamoyl phosphate (R01395, EC 6.3.5.5). Catalysed by carbamoyl-phosphate synthase large subunit: CCGE525_13650; carbamoyl-phosphate synthase small subunit: CCGE525_13605.
L-Selenocysteine <=> L-Alanine + Hydrogen selenide. L-Selenocysteine + Reduced acceptor <=> Hydrogen selenide + L-Alanine + Acceptor (R03599, EC 4.4.1.16). Catalysed by cysteine desulfurase / selenocysteine lyase: CCGE525_10980, CCGE525_35570.
5,6-Dihydroxyindole <=> Indole-5,6-quinone. 2 5,6-Dihydroxyindole + Oxygen <=> 2 Indole-5,6-quinone + 2 H2O (R04884, EC 1.14.18.1). Catalysed by tyrosinase: CCGE525_30755.
2-Dehydro-3-deoxy-L-fuconate <=> L-Fuconate. L-Fuconate <=> 2-Dehydro-3-deoxy-L-fuconate + H2O (R03688, EC 4.2.1.68). Catalysed by L-fuconate dehydratase: CCGE525_16610.
Aminoacetone <=> Methylglyoxal. Aminoacetone + H2O + Oxygen <=> Methylglyoxal + Ammonia + Hydrogen peroxide (R02529, EC 1.4.3.4). Catalysed by monoamine oxidase: CCGE525_24555.
Phylloquinone <=> Phylloquinol. Phylloquinone + NADH + H+ <=> Phylloquinol + NAD+ (R03816, EC 1.6.5.2). Catalysed by NAD(P)H dehydrogenase (quinone): CCGE525_05395; NAD(P)H dehydrogenase (quinone): wrbA, CCGE525_10470, CCGE525_33435; NAD(P)H dehydrogenase (quinone): CCGE525_12435.
Glutaminyl-tRNA <=> L-Glutamyl-tRNA(Gln). Glutaminyl-tRNA + L-Glutamate + Orthophosphate + ADP <=> L-Glutamyl-tRNA(Gln) + L-Glutamine + ATP + H2O (R03905, EC 6.3.5.7). Catalysed by aspartyl-tRNA(Asn)/glutamyl-tRNA(Gln) amidotransferase subunit A: CCGE525_01660, gatA (CCGE525_08395), CCGE525_23195, CCGE525_30715, gatA (CCGE525_35965); aspartyl-tRNA(Asn)/glutamyl-tRNA(Gln) amidotransferase subunit B: CCGE525_08425; aspartyl-tRNA(Asn)/glutamyl-tRNA(Gln) amidotransferase subunit C: gatC (CCGE525_08390).
2',3'-Cyclic CMP <=> 3'-CMP. 2',3'-Cyclic CMP + H2O <=> 3'-CMP (R03929, EC 3.1.4.16). Catalysed by 2',3'-cyclic-nucleotide 2'-phosphodiesterase / 3'-nucleotidase: CCGE525_09155; 2',3'-cyclic-nucleotide 2'-phosphodiesterase: CCGE525_16990.
3'-CMP <=> Cytidine. 3'-CMP + H2O <=> Cytidine + Orthophosphate (R02370, EC 3.1.3.6). Catalysed by 2',3'-cyclic-nucleotide 2'-phosphodiesterase / 3'-nucleotidase: CCGE525_09155; 5'/3'-nucleotidase: surE.
2-Hydroxyglutarate <=> 2-Hydroxyglutaryl-CoA. Acetyl-CoA + 2-Hydroxyglutarate <=> Acetate + 2-Hydroxyglutaryl-CoA (R04000, EC 2.8.3.12). Catalysed by glutaconate CoA-transferase, subunit A: CCGE525_29955; glutaconate CoA-transferase, subunit B: CCGE525_29960.
3-Hydroxyisovaleryl-CoA <=> 3-Methylcrotonyl-CoA. 3-Hydroxyisovaleryl-CoA <=> 3-Methylcrotonyl-CoA + H2O (R04137, EC 4.2.1.17). Catalysed by enoyl-CoA hydratase: CCGE525_02835; 3-hydroxyacyl-CoA dehydrogenase / enoyl-CoA hydratase / 3-hydroxybutyryl-CoA epimerase: CCGE525_03900.
Globoside <=> alpha-D-Galactosyl-(1->4)-beta-D-galactosyl-(1->4)-beta-D-glucosyl-(1<->1)-ceramide. alpha-D-Galactosyl-(1->4)-beta-D-galactosyl-(1->4)-beta-D-glucosyl-(1<->1)-ceramide + N-Acetyl-D-galactosamine <=> Globoside + H2O (R04184, EC 3.2.1.52). Catalysed by hexosaminidase: CCGE525_01800.
alpha-D-Galactosyl-(1->4)-beta-D-galactosyl-(1->4)-beta-D-glucosyl-(1<->1)-ceramide <=> Lactosylceramide. alpha-D-Galactosyl-(1->4)-beta-D-galactosyl-(1->4)-beta-D-glucosyl-(1<->1)-ceramide + H2O <=> D-Galactose + Lactosylceramide (R03618, EC 3.2.1.22). Catalysed by alpha-galactosidase: CCGE525_29675, CCGE525_29700.
(2S,3S)-3-Hydroxy-2-methylbutanoyl-CoA <=> 2-Methylacetoacetyl-CoA. (2S,3S)-3-Hydroxy-2-methylbutanoyl-CoA + NAD+ <=> 2-Methylacetoacetyl-CoA + NADH + H+ (R04203, EC 1.1.1.35). Catalysed by 3-hydroxyacyl-CoA dehydrogenase / enoyl-CoA hydratase / 3-hydroxybutyryl-CoA epimerase: CCGE525_03900.
(2S,3S)-3-Hydroxy-2-methylbutanoyl-CoA <=> 2-Methylbut-2-enoyl-CoA. (2S,3S)-3-Hydroxy-2-methylbutanoyl-CoA <=> 2-Methylbut-2-enoyl-CoA + H2O (R04204, EC 4.2.1.17). Catalysed by enoyl-CoA hydratase: CCGE525_02835; 3-hydroxyacyl-CoA dehydrogenase / enoyl-CoA hydratase / 3-hydroxybutyryl-CoA epimerase: CCGE525_03900.
2-Methylbut-2-enoyl-CoA <=> (S)-2-Methylbutanoyl-CoA. (S)-2-Methylbutanoyl-CoA + Acceptor <=> 2-Methylbut-2-enoyl-CoA + Reduced acceptor (R03172, EC 1.3.8.1, 1.3.8.7). Catalysed by butyryl-CoA dehydrogenase: CCGE525_26175; acyl-CoA dehydrogenase: CCGE525_21240, CCGE525_28960.
trans-3-Hydroxy-L-proline <=> 1-Pyrroline-2-carboxylate. trans-3-Hydroxy-L-proline <=> 1-Pyrroline-2-carboxylate + H2O (R04374, EC 4.2.1.77). Catalysed by trans-L-3-hydroxyproline dehydratase: CCGE525_00885.
O-1-Alk-1-enyl-2-acyl-sn-glycero-3-phosphoethanolamine <=> 1-Alkenyl-2-acylglycerol. O-1-Alk-1-enyl-2-acyl-sn-glycero-3-phosphoethanolamine + H2O <=> 1-Alkenyl-2-acylglycerol + Ethanolamine phosphate (R07381, EC 3.1.4.3). Catalysed by phospholipase C: CCGE525_17950.
N-Acetyl-D-galactosaminyl-(N-acetylneuraminyl)-D-galactosyl-D-glucosylceramide <=> GM3. N-Acetyl-D-galactosaminyl-(N-acetylneuraminyl)-D-galactosyl-D-glucosylceramide + H2O <=> GM3 + N-Acetyl-D-galactosamine (R04586, EC 3.2.1.52). Catalysed by hexosaminidase: CCGE525_01800.
Phenylpropanoate <=> cis-3-(Carboxy-ethyl)-3,5-cyclo-hexadiene-1,2-diol. Phenylpropanoate + Oxygen + NADH + H+ <=> cis-3-(Carboxy-ethyl)-3,5-cyclo-hexadiene-1,2-diol + NAD+ (R06782, EC 1.14.12.19). Catalysed by 3-phenylpropionate/trans-cinnamate dioxygenase ferredoxin reductase component: CCGE525_01010, CCGE525_06975, CCGE525_24600, CCGE525_29400; 3-phenylpropionate/trans-cinnamate dioxygenase ferredoxin component: CCGE525_01005, CCGE525_24605, CCGE525_29395.
5-Hydroxyindoleacetaldehyde <=> 5-Hydroxyindoleacetate. 5-Hydroxyindoleacetaldehyde + NAD+ + H2O <=> 5-Hydroxyindoleacetate + H+ + NADH (R04903, EC 1.2.1.3). Catalysed by aldehyde dehydrogenase (NAD+): CCGE525_28095, CCGE525_30340.
5-Hydroxykynurenamine <=> 4,6-Dihydroxyquinoline. 5-Hydroxykynurenamine + H2O + Oxygen <=> 4,6-Dihydroxyquinoline + Ammonia + Hydrogen peroxide + H2O (R04908, EC 1.4.3.4). Catalysed by monoamine oxidase: CCGE525_24555.
5-Hydroxykynurenamine <=> 5-Hydroxykynurenine. 5-Hydroxykynurenamine + CO2 <=> 5-Hydroxykynurenine (R04909, EC 4.1.1.28). Catalysed by aromatic-L-amino-acid/L-tryptophan decarboxylase: CCGE525_00085, CCGE525_04205.
L-Selenocystathionine <=> Selenohomocysteine. L-Selenocystathionine + H2O <=> Selenohomocysteine + Ammonia + Pyruvate (R04941, EC 4.4.1.13). Catalysed by cysteine-S-conjugate beta-lyase: CCGE525_09670, CCGE525_33320.
Selenohomocysteine <=> L-Selenomethionine. Selenohomocysteine + 5-Methyltetrahydropteroyltri-L-glutamate <=> L-Selenomethionine + Tetrahydropteroyltri-L-glutamate (R09365, EC 2.1.1.13). Catalysed by 5-methyltetrahydrofolate--homocysteine methyltransferase: bmt, CCGE525_12180, CCGE525_13185.
L-Selenomethionine <=> Methaneselenol. L-Selenomethionine + H2O <=> Methaneselenol + Ammonia + 2-Oxobutanoate (R04770, EC 4.4.1.11). Catalysed by methionine-gamma-lyase: CCGE525_27135.
GA2 <=> Lactosylceramide. GA2 + H2O <=> Lactosylceramide + N-Acetyl-D-galactosamine (R03492, EC 3.2.1.52). Catalysed by hexosaminidase: CCGE525_01800.
2',3'-Cyclic GMP <=> Guanosine 3'-phosphate. 2',3'-Cyclic GMP + H2O <=> Guanosine 3'-phosphate (R05135, EC 3.1.4.16). Catalysed by 2',3'-cyclic-nucleotide 2'-phosphodiesterase / 3'-nucleotidase: CCGE525_09155; 2',3'-cyclic-nucleotide 2'-phosphodiesterase: CCGE525_16990.
Guanosine 3'-phosphate <=> Guanosine. Guanosine 3'-phosphate + H2O <=> Guanosine + Orthophosphate (R02148, EC 3.1.3.6). Catalysed by 2',3'-cyclic-nucleotide 2'-phosphodiesterase / 3'-nucleotidase: CCGE525_09155; 5'/3'-nucleotidase: surE.
trans-3-Chloroacrylic acid <=> trans-3-Chloroallyl aldehyde. trans-3-Chloroallyl aldehyde + H2O <=> trans-3-Chloroacrylic acid + 2 H+ (R05237, EC 1.2.1.3). Catalysed by aldehyde dehydrogenase (NAD+): CCGE525_28095, CCGE525_30340.
trans-3-Chloroallyl aldehyde <=> trans-3-Chloro-2-propene-1-ol. trans-3-Chloro-2-propene-1-ol + NAD+ <=> trans-3-Chloroallyl aldehyde + NADH + H+ (R05233, EC 1.1.1.1). Catalysed by alcohol dehydrogenase: CCGE525_06340; S-(hydroxymethyl)glutathione dehydrogenase / alcohol dehydrogenase: CCGE525_10880, CCGE525_24635; alcohol dehydrogenase, propanol-preferring: CCGE525_06340, CCGE525_33465.
trans-3-Chloro-2-propene-1-ol <=> trans-1,3-Dichloropropene. trans-1,3-Dichloropropene + H2O <=> trans-3-Chloro-2-propene-1-ol + Hydrochloric acid (R05367, EC 3.8.1.5). Catalysed by haloalkane dehalogenase: CCGE525_18910.
cis-3-Chloroacrylic acid <=> cis-3-Chloroallyl aldehyde. cis-3-Chloroallyl aldehyde + H2O <=> cis-3-Chloroacrylic acid + 2 H+ (R05238, EC 1.2.1.3). Catalysed by aldehyde dehydrogenase (NAD+): CCGE525_28095, CCGE525_30340.
cis-3-Chloroallyl aldehyde <=> cis-3-Chloro-2-propene-1-ol. cis-3-Chloro-2-propene-1-ol + NAD+ <=> cis-3-Chloroallyl aldehyde + NADH + H+ (R05234, EC 1.1.1.1). Catalysed by alcohol dehydrogenase: CCGE525_06340; S-(hydroxymethyl)glutathione dehydrogenase / alcohol dehydrogenase: CCGE525_10880, CCGE525_24635; alcohol dehydrogenase, propanol-preferring: CCGE525_06340, CCGE525_33465.
cis-3-Chloro-2-propene-1-ol <=> cis-1,3-Dichloropropene. cis-1,3-Dichloropropene + H2O <=> cis-3-Chloro-2-propene-1-ol + Hydrochloric acid (R05368, EC 3.8.1.5). Catalysed by haloalkane dehalogenase: CCGE525_18910.
Chloroacetic acid <=> Chloroacetaldehyde. Chloroacetaldehyde + NAD+ + H2O <=> Chloroacetic acid + NADH + H+ (R05286, EC 1.2.1.3). Catalysed by aldehyde dehydrogenase (NAD+): CCGE525_28095, CCGE525_30340.
2-Chloroethanol <=> 1,2-Dichloroethane. 1,2-Dichloroethane + H2O <=> 2-Chloroethanol + Hydrochloric acid (R05284, EC 3.8.1.5). Catalysed by haloalkane dehalogenase: CCGE525_18910.
Chloroacetic acid <=> Glycolate. Chloroacetic acid + H2O <=> Glycolate + Hydrochloric acid (R05287, EC 3.8.1.2). Catalysed by 2-haloacid dehalogenase: CCGE525_28075.
2-Chloromaleylacetate <=> 2-Maleylacetate. 2-Chloromaleylacetate + NADH <=> 2-Maleylacetate + NAD+ + Cl- (R05355, EC 1.3.1.32). Catalysed by maleylacetate reductase: CCGE525_27640.
4-Chlorocatechol <=> 5-Chloro-2-hydroxymuconic semialdehyde. 4-Chlorocatechol + Oxygen <=> 5-Chloro-2-hydroxymuconic semialdehyde (R05406, EC 1.13.11.2). Catalysed by catechol 2,3-dioxygenase: CCGE525_06525.
Biuret <=> Urea-1-carboxylate. Biuret + H2O <=> Urea-1-carboxylate + Ammonia (R05563, EC 3.5.1.84). Catalysed by biuret amidohydrolase: CCGE525_31065.
Cobalt-precorrin 3 <=> Cobalt-precorrin 4. Cobalt-precorrin 3 + S-Adenosyl-L-methionine <=> Cobalt-precorrin 4 + S-Adenosyl-L-homocysteine (R05809, EC 2.1.1.131). Catalysed by precorrin-3B C17-methyltransferase / cobalt-factor III methyltransferase: CCGE525_29360.
L-Allothreonine <=> Glycine. L-Allothreonine <=> Glycine + Acetaldehyde (R06171, EC 4.1.2.48). Catalysed by threonine aldolase: CCGE525_17530, CCGE525_35990.
(R,R)-Tartaric acid <=> 2-Hydroxy-3-oxosuccinate. (R,R)-Tartaric acid + NAD+ <=> 2-Hydroxy-3-oxosuccinate + NADH + H+ (R06180, EC 1.1.1.93). Catalysed by tartrate dehydrogenase/decarboxylase / D-malate dehydrogenase: CCGE525_28090, CCGE525_30470.
4'-Hydroxyacetophenone <=> 4-Hydroxyphenyl acetate. 4'-Hydroxyacetophenone + NADPH + H+ + Oxygen <=> 4-Hydroxyphenyl acetate + NADP+ + H2O (R06892, EC 1.14.13.84). Catalysed by 4-hydroxyacetophenone monooxygenase: CCGE525_34750.
4-Fluorocatechol <=> 3-Fluoro-cis,cis-muconate. 4-Fluorocatechol + Oxygen <=> 3-Fluoro-cis,cis-muconate (R08115, EC 1.13.11.1). Catalysed by catechol 1,2-dioxygenase: CCGE525_23670.
3-Fluoro-cis,cis-muconate <=> 4-Fluoromuconolactone (R08116, EC 5.5.1.1). Catalysed by muconate cycloisomerase: CCGE525_23665.
FADH2 <=> FAD. FADH2 + NAD+ <=> FAD + NADH + H+ (R09748, EC 1.5.1.36). Catalysed by flavin-dependent trigonelline monooxygenase, reductase component: CCGE525_22755.
1D-chiro-Inositol <=> 1-Keto-D-chiro-inositol. 1D-chiro-Inositol + NAD+ <=> 1-Keto-D-chiro-inositol + NADH + H+ (R09951, EC 1.1.1.369). Catalysed by myo-inositol 2-dehydrogenase / D-chiro-inositol 1-dehydrogenase: CCGE525_00965, iolG, CCGE525_37680.
Linamarin <=> Acetone cyanohydrin. Linamarin + H2O <=> Acetone cyanohydrin + beta-D-Glucose (R10040, EC 3.2.1.21). Catalysed by beta-glucosidase: CCGE525_26680, CCGE525_32745; beta-glucosidase: CCGE525_18045.
Furfural <=> 2-Furoate. Furfural + H2O + Oxygen <=> 2-Furoate + Hydrogen peroxide (R10212). Catalysed by 5-(hydroxymethyl)furfural/furfural oxidase: CCGE525_35685, CCGE525_35845.
2-Dehydro-3-deoxy-L-fuconate <=> 2,4-Diketo-3-deoxy-L-fuconate. 2-Dehydro-3-deoxy-L-fuconate + NAD+ <=> 2,4-Diketo-3-deoxy-L-fuconate + NADH + H+ (R10690, EC 1.1.1.434). Catalysed by 2-dehydro-3-deoxy-L-fuconate 4-dehydrogenase: CCGE525_18195.
Propane <=> Propan-2-ol. Propane + NADH + H+ + Oxygen <=> Propan-2-ol + NAD+ + H2O (R10702, EC 1.14.13.227). Catalysed by propane 2-monooxygenase large subunit: CCGE525_05455; propane 2-monooxygenase small subunit: CCGE525_05445; propane monooxygenase reductase component: CCGE525_05450; propane monooxygenase coupling protein: CCGE525_05440.
Propan-2-ol <=> Acetone. Propan-2-ol + NAD+ <=> Acetone + NADH + H+ (R10703, EC 1.1.1.-). Catalysed by alcohol dehydrogenase: CCGE525_33550; NAD+-dependent secondary alcohol dehydrogenase Adh1: CCGE525_05480.
(S)-2-Aminobutanoate <=> 2-Oxobutanoate. (S)-2-Aminobutanoate + 2-Oxoglutarate <=> 2-Oxobutanoate + L-Glutamate (R10991, EC 2.6.1.42). Catalysed by branched-chain amino acid aminotransferase: CCGE525_06345, CCGE525_13780.
(S)-2-Aminobutanoate <=> gamma-L-Glutamyl-L-2-aminobutyrate. ATP + L-Glutamate + (S)-2-Aminobutanoate <=> ADP + Orthophosphate + gamma-L-Glutamyl-L-2-aminobutyrate (R10993, EC 6.3.2.2). Catalysed by glutamate---cysteine ligase: CCGE525_04735.
gamma-L-Glutamyl-L-2-aminobutyrate <=> Ophthalmate. ATP + gamma-L-Glutamyl-L-2-aminobutyrate + Glycine <=> ADP + Orthophosphate + Ophthalmate (R10994, EC 6.3.2.3). Catalysed by glutathione synthase: CCGE525_02495.
H. pylori KDO2-lipid IVA <=> Stearoyl-KDO2-lipid IVA. Octadecanoyl-[acyl-carrier protein] + H. pylori KDO2-lipid IVA <=> Stearoyl-KDO2-lipid IVA + Acyl-carrier protein (R12193, EC 2.3.1.-). Catalysed by Kdo2-lipid IVA lauroyltransferase/acyltransferase: CCGE525_11935.
Acyl-[acyl-carrier protein] <=> Acyl phosphate. Acyl-[acyl-carrier protein] + Orthophosphate <=> Acyl phosphate + Acyl-carrier protein (R12240, EC 2.3.1.274). Catalysed by phosphate acyltransferase: plsX (CCGE525_07760).
Daidzin <=> Daidzein. Daidzin + H2O <=> Daidzein + beta-D-Glucose (R13051, EC 3.2.1.21). Catalysed by beta-glucosidase: CCGE525_26680, CCGE525_32745; beta-glucosidase: CCGE525_18045.
Triuret <=> 1-Carboxybiuret. Triuret + H2O <=> 1-Carboxybiuret + Ammonia (R13636, EC 3.5.2.-). Catalysed by triuret hydrolase: CCGE525_31075.
Acyl-[acyl-carrier protein] + Malonyl-[acyl-carrier protein] <=> 3-Oxoacyl-[acyl-carrier protein] + CO2 + Acyl-carrier protein (R02768, EC 2.3.1.179, 2.3.1.41). Catalysed by 3-oxoacyl-[acyl-carrier-protein] synthase I: CCGE525_00535; 3-oxoacyl-[acyl-carrier-protein] synthase II: fabF, CCGE525_11945, CCGE525_11950.
1,3,4,6-Tetrachloro-1,4-cyclohexadiene + H2O <=> 2,4,5-Trichloro-2,5-cyclohexadiene-1-ol + Hydrochloric acid (R05369, EC 3.8.1.5). Catalysed by haloalkane dehalogenase: CCGE525_18910.
2,4,5-Trichloro-2,5-cyclohexadiene-1-ol + H2O <=> 2,5-Dichloro-2,5-cyclohexadiene-1,4-diol + Hydrochloric acid (R05370, EC 3.8.1.5). Catalysed by haloalkane dehalogenase: CCGE525_18910.

Other genes on the map:
ccoN (CCGE525_33740): cytochrome-c oxidase, cbb3-type subunit I [K00404; EC 7.1.1.9]
ccoN (CCGE525_34880): cytochrome-c oxidase, cbb3-type subunit I [K00404; EC 7.1.1.9]
ccoO (CCGE525_33735): cytochrome-c oxidase, cbb3-type subunit II [K00405]
ccoO (CCGE525_34885): cytochrome-c oxidase, cbb3-type subunit II [K00405]
ccoP (CCGE525_33725): cytochrome-c oxidase, cbb3-type subunit III [K00406]
ccoP (CCGE525_34895): cytochrome-c oxidase, cbb3-type subunit III [K00406]
CCGE525_33730: cbb3-type cytochrome c oxidase subunit 3 [K00407]
CCGE525_34890: cbb3-type cytochrome c oxidase subunit 3 [K00407]
petA (CCGE525_13940): ubiquinol-cytochrome c reductase iron-sulfur subunit [K00411; EC 7.1.1.8]
CCGE525_13935: cytochrome b [K00412]
CCGE525_13930: cytochrome c1 [K00413]
cydX (CCGE525_15320): cytochrome bd-I oxidase subunit CydX [K00424; EC 7.1.1.7]
CCGE525_33500: F0F1 ATP synthase subunit A [K02108]
CCGE525_05110: F0F1 ATP synthase subunit B [K02109]
CCGE525_05115: F0F1 ATP synthase subunit B [K02109]
CCGE525_33490: ATPase [K02109]
CCGE525_05105: F0F1 ATP synthase subunit C [K02110]
CCGE525_33495: F0F1 ATP synthase subunit C [K02110]
CCGE525_19745: F0F1 ATP synthase subunit alpha [K02111; EC 7.1.2.2, 7.2.2.1]
CCGE525_33485: F0F1 ATP synthase subunit alpha [K02111; EC 7.1.2.2, 7.2.2.1]
CCGE525_33570: F0F1 ATP synthase subunit alpha [K02111; EC 7.1.2.2, 7.2.2.1]
atpD (CCGE525_19735): F0F1 ATP synthase subunit beta [K02112; EC 7.1.2.2, 7.2.2.1]
CCGE525_33520: F0F1 ATP synthase subunit beta [K02112; EC 7.1.2.2, 7.2.2.1]
CCGE525_19750: F0F1 ATP synthase subunit delta [K02113]
CCGE525_19730: F0F1 ATP synthase subunit epsilon [K02114]
CCGE525_33515: F0F1 ATP synthase subunit epsilon [K02114]
CCGE525_19740: F0F1 ATP synthase subunit gamma [K02115]
CCGE525_33480: hypothetical protein [K02115]
CCGE525_05630: cytochrome c oxidase assembly protein [K02258]
ctaD (CCGE525_05620): cytochrome c oxidase subunit I [K02274; EC 7.1.1.9]
CCGE525_32905: cytochrome c oxidase subunit I [K02274; EC 7.1.1.9]
coxB (CCGE525_05615): cytochrome c oxidase subunit II [K02275; EC 7.1.1.9]
CCGE525_32900: cytochrome c oxidase subunit II [K02275; EC 7.1.1.9]
CCGE525_05635: cytochrome c oxidase subunit 3 [K02276; EC 7.1.1.9]
CCGE525_32910: cytochrome-c oxidase [K02276; EC 7.1.1.9]
CCGE525_32915: bb3-type cytochrome oxidase subunit IV [K02276; EC 7.1.1.9]
CCGE525_32920: cytochrome C oxidase subunit IV [K02277; EC 7.1.1.9]
cyoC (CCGE525_01145): cytochrome o ubiquinol oxidase subunit III [K02299]
cyoD (CCGE525_01140): cytochrome o ubiquinol oxidase subunit IV [K02300]
CCGE525_03430: transporter [K02431; EC 5.1.3.29]
CCGE525_18360: ribose ABC transporter [K02431; EC 5.1.3.29]
CCGE525_12925: penicillin-binding protein 2 [K03587; EC 3.4.16.4]
CCGE525_21445: monofunctional biosynthetic peptidoglycan transglycosylase [K03814; EC 2.4.99.28]
CCGE525_12395: NAD(P)/FAD-dependent oxidoreductase [K03885; EC 1.6.5.9]
CCGE525_00760: penicillin-binding protein [K05366; EC 2.4.99.28, 3.4.16.4]
CCGE525_06645: penicillin-binding protein [K05366; EC 2.4.99.28, 3.4.16.4]
CCGE525_08500: penicillin-binding protein 1A [K05366; EC 2.4.99.28, 3.4.16.4]
CCGE525_31870: PBP1A family penicillin-binding protein [K05366; EC 2.4.99.28, 3.4.16.4]
pbpC (CCGE525_01960): penicillin-binding protein 1C [K05367; EC 2.4.99.28]
CCGE525_05595: D-alanyl-D-alanine carboxypeptidase [K07258; EC 3.4.16.4]
CCGE525_10455: D-alanyl-D-alanine carboxypeptidase [K07258; EC 3.4.16.4]
CCGE525_00690: cytochrome c family protein [K08738]
CCGE525_14225: cytochrome c family protein [K08738]
CCGE525_32895: cytochrome c family protein [K08738]
CCGE525_13190: AGE family epimerase/isomerase [K18479; EC 5.3.1.31]
CCGE525_33775: SCP2 domain-containing protein [K24843]

Name of this pathway: Metabolic pathways - Rhizobium jaguaris
KEGG pathway rjg01100

Modules complete in this genome:
Valine/isoleucine biosynthesis, pyruvate => valine / 2-oxobutanoate => isoleucine (M00019)
Serine biosynthesis, glycerate-3P => serine (M00020)
Cysteine biosynthesis, serine => cysteine (M00021)
Shikimate pathway, phosphoenolpyruvate + erythrose-4P => chorismate (M00022)
Tryptophan biosynthesis, chorismate => tryptophan (M00023)
Histidine biosynthesis, PRPP => histidine (M00026)
Ornithine biosynthesis, glutamate => ornithine (M00028)
Pyrimidine degradation, uracil => beta-alanine, thymine => 3-aminoisobutanoate (M00046)
De novo purine biosynthesis, PRPP + glutamine => IMP (M00048)
Adenine ribonucleotide biosynthesis, IMP => ADP,ATP (M00049)
Guanine ribonucleotide biosynthesis, IMP => GDP,GTP (M00050)
Pyrimidine ribonucleotide biosynthesis, UMP => UDP/UTP,CDP/CTP (M00052)
Cytochrome c oxidase, cbb3-type (M00156)
Polyamine biosynthesis, arginine => ornithine => putrescine (M00134)
Leucine degradation, leucine => acetoacetate + acetyl-CoA (M00036)
beta-Oxidation, acyl-CoA synthesis (M00086)
C1-unit interconversion, prokaryotes (M00140)
Cytochrome bd ubiquinol oxidase (M00153)
NADH:quinone oxidoreductase, prokaryotes (M00144)
Succinate dehydrogenase, prokaryotes (M00149)
Citrate cycle, first carbon oxidation, oxaloacetate => 2-oxoglutarate (M00010)
Citrate cycle, second carbon oxidation, 2-oxoglutarate => oxaloacetate (M00011)
Glyoxylate cycle (M00012)
Glycolysis, core module involving three-carbon compounds (M00002)
Pentose phosphate pathway (Pentose phosphate cycle) (M00004)
PRPP biosynthesis, ribose-5P => PRPP (M00005)
Pentose phosphate pathway, oxidative phase, glucose-6P => ribulose-5P (M00006)
NAD biosynthesis, aspartate => quinolinate => NAD (M00115)
Glutathione biosynthesis, glutamate => glutathione (M00118)
Pantothenate biosynthesis, valine/L-aspartate => pantothenate (M00119)
Pentose phosphate pathway, non-oxidative phase, fructose-6P => ribose-5P (M00007)
Entner-Doudoroff pathway, glucose-6P => glyceraldehyde-3P + pyruvate (M00008)
Citrate cycle (TCA cycle, Krebs cycle) (M00009)
Proline biosynthesis, glutamate => proline (M00015)
Coenzyme A biosynthesis, pantothenate => CoA (M00120)
Biotin biosynthesis, pimeloyl-ACP/CoA => biotin (M00123)
Propanoyl-CoA metabolism, propanoyl-CoA => succinyl-CoA (M00741)
Cytochrome bc1 complex respiratory unit (M00151)
Cytochrome c oxidase, prokaryotes (M00155)
UDP-Glc biosynthesis, Glc => UDP-Glc (M00549)
Galactonate degradation, De Ley-Doudoroff pathway, galactonate => glycerate-3P (M00552)
Betaine biosynthesis, choline => betaine (M00555)
Glycine cleavage system (M00621)
Cytochrome o ubiquinol oxidase (M00417)
Assimilatory nitrate reduction, nitrate => ammonia (M00531)
Isoleucine biosynthesis, threonine => 2-oxobutanoate => isoleucine (M00570)
F-type ATPase, prokaryotes and chloroplasts (M00157)
Phosphate acetyltransferase-acetate kinase pathway, acetyl-CoA => acetate (M00579)
Leucine biosynthesis, 2-oxoisovalerate => 2-oxoisocaproate (M00432)
Fatty acid biosynthesis, initiation (M00082)
Fatty acid biosynthesis, elongation (M00083)
Pyruvate oxidation, pyruvate => acetyl-CoA (M00307)
Phosphatidylcholine (PC) biosynthesis, PE => PC (M00091)
Phosphatidylethanolamine (PE) biosynthesis, PA => PS => PE (M00093)
CAM (Crassulacean acid metabolism), light (M00169)
Nitrogen fixation, nitrogen => ammonia (M00175)
Arginine biosynthesis, ornithine => arginine (M00844)
Glycogen biosynthesis, glucose-1P => glycogen/starch (M00854)
Lipoic acid biosynthesis, plants and bacteria, octanoyl-ACP => dihydrolipoyl-E2/H (M00881)
Molybdenum cofactor biosynthesis, GTP => molybdenum cofactor (M00880)
Betaine degradation, bacteria, betaine => pyruvate (M00975)
Proline degradation, proline => glutamate (M00970)
Guanine ribonucleotide degradation, GMP => Urate (M00959)
UDP-GlcNAc biosynthesis, prokaryotes, Fru-6P => UDP-GlcNAc (M00909)
Adenine ribonucleotide degradation, AMP => Urate (M00958)
Ectoine degradation, ectoine => aspartate (M00919)
Thiamine salvage pathway, HMP/HET => TMP (M00899)
UDP-MurNAc biosynthesis, Fru-6P => UDP-MurNAc (M00995)
PreQ1 biosynthesis, GTP => 7-Aminomethyl-7-deazaguanine (M00988)
UDP-Xyl/L-Ara biosynthesis, UDP-Glc => UDP-Xyl => UDP-L-Ala (M00997)
UDP-Galf biosynthesis, UDP-Glc => UDP-Galf (M01004)
GDP-D-Rha biosynthesis, GDP-Man => GDP-D-Rha (M01018)

Related pathways:
Glycolysis / Gluconeogenesis; Citrate cycle (TCA cycle); Pentose phosphate pathway; Pentose and glucuronate interconversions; Fructose and mannose metabolism; Galactose metabolism; Ascorbate and aldarate metabolism; Fatty acid biosynthesis; Fatty acid degradation; Ubiquinone and other terpenoid-quinone biosynthesis; Oxidative phosphorylation; Arginine biosynthesis; Purine metabolism; Pyrimidine metabolism; Alanine, aspartate and glutamate metabolism; Glycine, serine and threonine metabolism; Monobactam biosynthesis; Cysteine and methionine metabolism; Valine, leucine and isoleucine degradation; Valine, leucine and isoleucine biosynthesis; Lysine biosynthesis; Lysine degradation; Penicillin and cephalosporin biosynthesis; Arginine and proline metabolism; Carbapenem biosynthesis; Histidine metabolism; Tyrosine metabolism; Phenylalanine metabolism; Chlorocyclohexane and chlorobenzene degradation; Benzoate degradation; Fluorobenzoate degradation; Furfural degradation; Tryptophan metabolism; Phenylalanine, tyrosine and tryptophan biosynthesis; Novobiocin biosynthesis; beta-Alanine metabolism; Taurine and hypotaurine metabolism; Phosphonate and phosphinate metabolism; Selenocompound metabolism; Cyanoamino acid metabolism; D-Amino acid metabolism; Glutathione metabolism; Starch and sucrose metabolism; Other glycan degradation; Amino sugar and nucleotide sugar metabolism; Streptomycin biosynthesis; Lipopolysaccharide biosynthesis; O-Antigen nucleotide sugar biosynthesis; Exopolysaccharide biosynthesis; Peptidoglycan biosynthesis; Teichoic acid biosynthesis; Glycerolipid metabolism; Inositol phosphate metabolism; Glycerophospholipid metabolism; Sphingolipid metabolism; Pyruvate metabolism; Dioxin degradation; Xylene degradation; Toluene degradation; Chloroalkane and chloroalkene degradation; Naphthalene degradation; Aminobenzoate degradation; Glyoxylate and dicarboxylate metabolism; Nitrotoluene degradation; Propanoate metabolism; Styrene degradation; Butanoate metabolism; C5-Branched dibasic acid metabolism; One carbon pool by folate; Methane metabolism; Carbon fixation by Calvin cycle; Other carbon fixation pathways; Thiamine metabolism; Riboflavin metabolism; Vitamin B6 metabolism; Nicotinate and nicotinamide metabolism; Pantothenate and CoA biosynthesis; Biotin metabolism; Lipoic acid metabolism; Folate biosynthesis; Atrazine degradation; Porphyrin metabolism; Terpenoid backbone biosynthesis; Limonene degradation; Carotenoid biosynthesis; Pinene, camphor and geraniol degradation; Nitrogen metabolism; Sulfur metabolism; Caprolactam degradation; Degradation of flavonoids; Biosynthesis of various antibiotics; Biosynthesis of various plant secondary metabolites; Biosynthesis of unsaturated fatty acids
